Path2Models BMID000000142803: D-Alanine metabolism
Organism: Candidatus Kinetoplastibacterium desouzaii TCC079E
1 reaction and 1 gene.
The model assigns no subsystems; reactions are grouped by the KEGG pathway of their KEGG reaction, so a group may be only a fragment of its pathway. Arrows are two-way because the pipeline did not curate directions.

1. D-alanine:D-alanine ligase (ADP-forming), EC 6.3.2.4
   H(+) + D-alanyl-D-alanine + ADP + phosphate <-> 2 D-alanine zwitterion + ATP  (intracellular)
   Genes: CDSE_0875